One subsystem of DBVPG1373 (cdanielmachado/yeast_36_strains), a genome-scale metabolic model of Saccharomyces cerevisiae S288C: 7 reactions and 9 genes.
The model file names no subsystems; reactions are grouped by the subsystem or pathway that their identifiers have in BiGG, VMH, KEGG or MetaCyc, so a group may be only a fragment of its pathway.

- 4 Acetamidobutanoate + H2O => 4-Aminobutanoate + Acetate in the cytosol. 4 acetamidobutyrate deacetylase (EC 3.5.1.63), no gene assigned.
- 4-Aminobutanal + H2O + Nicotinamide adenine dinucleotide => 4-Aminobutanoate + 2 H+ + Nicotinamide adenine dinucleotide - reduced in the mitochondria. Aminobutyraldehyde dehydrogenase  mitochondrial (EC 1.2.1.-, 1.2.1.19, 1.2.1.3), encoded by ALD4 or ALD5.
- Glycylpeptide + Tetradecanoyl-CoA (n-C14:0CoA) => Coenzyme A + N Tetradecanoylglycylpeptide in the cytosol. Glycylpeptide N tetradecanoyltransferase (EC 2.3.1.97), encoded by NMT1.
- Alpha Aminopropiononitrile + 2 H2O => L-Alanine + Ammonium in the cytosol. Nitrilase (EC 3.5.5.1), encoded by NIT2 or NIT1 or NIT3.
- L-Alanine + Reduced glutathione => Cys Gly + 5 L Glutamyl L alanine in the cytosol. G glutamyltransferase (EC 2.3.2.2), encoded by ECM38.
- Gamma Amino gamma cyanobutanoate + 2 H2O => L-Glutamate + Ammonium in the cytosol. Nitrilase (EC 3.5.5.1), encoded by NIT3 or NIT1 or NIT2.
- Acetyl-CoA + Peptide => Nalpha Acetylpeptide + Coenzyme A + H+ in the cytosol. Peptide alpha N acetyltransferase (EC 2.3.1.88), encoded by NAT1 or NAT2.

Subsystem: Other Amino Acid Metabolism